Path2Models BMID000000141420: Ascorbate and aldarate metabolism
Organism: Pseudonocardia dioxanivorans (strain ATCC 55486 / DSM 44775 / JCM 13855 / CB1190)
7 reactions and 6 genes.
The model assigns no subsystems; reactions are grouped by the KEGG pathway of their KEGG reaction, so a group may be only a fragment of its pathway. Arrows are two-way because the pipeline did not curate directions.

- H2O + UDP-D-glucose(2-) + 2 NAD(+) <=> 3 H(+) + 2 NADH(2-) + UDP-alpha-D-glucuronate(3-) in the intracellular. UDP-glucose:NAD+ 6-oxidoreductase (EC 1.1.1.22), encoded by Psed_0143 or MetaCyc_GHMF_146_MONOMER. KEGG R00286.
- H2O + L-gulono-1,4-lactone <=> H(+) + L-gulonate in the intracellular. L-Gulono-1,4-lactone lactonohydrolase (EC 3.1.1.17, 3.1.1.25), encoded by Psed_2683 or Psed_2686. KEGG R02933.
- H(+) + ascorbate <=> L-xylo-hex-3-ulono-1,4-lactone in the intracellular. R00647 (EC 1.1.3.8), no gene assigned. KEGG R00647.
- dioxygen + L-gulono-1,4-lactone <=> hydrogen peroxide + L-xylo-hex-3-ulono-1,4-lactone in the intracellular. L-gulono-1,4-lactone:oxygen 2-oxidoreductase (EC 1.1.3.24, 1.1.3.8), encoded by MetaCyc_GHMF_4461_MONOMER. KEGG R03184.
- pyruvate + 2-hydroxy-3-oxopropanoate <=> 5-dehydro-4-deoxy-D-glucarate(2-) in the intracellular. 5-Dehydro-4-deoxy-D-glucarate tartronate-semialdehyde-lyase (EC 4.1.2.20), encoded by MetaCyc_GHMF_3164_MONOMER. KEGG R02754.
- H2O + 5-dehydro-4-deoxy-D-glucarate(2-) <=> D-glucarate in the intracellular. D-Glucarate hydro-lyase (EC 4.2.1.40), no gene assigned. KEGG R02752.
- H2O + 5-dehydro-4-deoxy-D-glucarate(2-) <=> D-galactarate in the intracellular. galactarate hydro-lyase (5-dehydro-4-deoxy-D-glucarate-forming) (EC 4.2.1.42), no gene assigned. KEGG R05608.